Pathway: Fatty acid metabolism - Rathayibacter tanaceti
KEGG pathway rte01212
Organism: Rathayibacter tanaceti (Prokaryotes > Bacteria > Actinomycetota > Rathayibacter)
Projected from a reference pathway through KEGG orthologs, so not all of it need apply to this organism.
Only part of this genome's gene assignments is listed here.
Class: Pathway map

## Reactions
  Acetoacetyl-[acp] => (3R)-3-Hydroxybutanoyl-[acyl-carrier protein]. (3R)-3-Hydroxybutanoyl-[acyl-carrier protein] + NADP+ <=> Acetoacetyl-[acp] + NADPH + H+ (R04533, EC 1.1.1.100). Catalysed by 3-oxoacyl-[acyl-carrier protein] reductase: GSU10_11120.
  3-Oxohexanoyl-[acp] => (3R)-3-Hydroxyhexanoyl-[acyl-carrier protein]. (3R)-3-Hydroxyhexanoyl-[acyl-carrier protein] + NADP+ <=> 3-Oxohexanoyl-[acp] + NADPH + H+ (R04953, EC 1.1.1.100). Catalysed by 3-oxoacyl-[acyl-carrier protein] reductase: GSU10_11120.
  3-Oxooctanoyl-[acp] => (3R)-3-Hydroxyoctanoyl-[acyl-carrier protein]. (3R)-3-Hydroxyoctanoyl-[acyl-carrier protein] + NADP+ <=> 3-Oxooctanoyl-[acp] + NADPH + H+ (R04536, EC 1.1.1.100). Catalysed by 3-oxoacyl-[acyl-carrier protein] reductase: GSU10_11120.
  3-Oxodecanoyl-[acp] => (3R)-3-Hydroxydecanoyl-[acyl-carrier protein]. (3R)-3-Hydroxydecanoyl-[acyl-carrier protein] + NADP+ <=> 3-Oxodecanoyl-[acp] + NADPH (R04534, EC 1.1.1.100). Catalysed by 3-oxoacyl-[acyl-carrier protein] reductase: GSU10_11120.
  3-Oxododecanoyl-[acp] => (3R)-3-Hydroxydodecanoyl-[acyl-carrier protein]. (3R)-3-Hydroxydodecanoyl-[acyl-carrier protein] + NADP+ <=> 3-Oxododecanoyl-[acp] + NADPH + H+ (R04964, EC 1.1.1.100). Catalysed by 3-oxoacyl-[acyl-carrier protein] reductase: GSU10_11120.
  3-Oxotetradecanoyl-[acp] => (3R)-3-Hydroxytetradecanoyl-[acyl-carrier protein]. (3R)-3-Hydroxytetradecanoyl-[acyl-carrier protein] + NADP+ <=> 3-Oxotetradecanoyl-[acp] + NADPH + H+ (R04566, EC 1.1.1.100). Catalysed by 3-oxoacyl-[acyl-carrier protein] reductase: GSU10_11120.
  3-Oxohexadecanoyl-[acp] => (3R)-3-Hydroxypalmitoyl-[acyl-carrier protein]. (3R)-3-Hydroxypalmitoyl-[acyl-carrier protein] + NADP+ <=> 3-Oxohexadecanoyl-[acp] + NADPH + H+ (R04543, EC 1.1.1.100). Catalysed by 3-oxoacyl-[acyl-carrier protein] reductase: GSU10_11120.
  3-Oxopalmitoyl-CoA <=> Tetradecanoyl-CoA + Acetyl-CoA. Tetradecanoyl-CoA + Acetyl-CoA <=> CoA + 3-Oxopalmitoyl-CoA (R03991, EC 2.3.1.16). Catalysed by acetyl-CoA acyltransferase: GSU10_07600.
  3-Oxotetradecanoyl-CoA <=> Lauroyl-CoA + Acetyl-CoA. Lauroyl-CoA + Acetyl-CoA <=> CoA + 3-Oxotetradecanoyl-CoA (R03858, EC 2.3.1.16). Catalysed by acetyl-CoA acyltransferase: GSU10_07600.
  3-Oxododecanoyl-CoA <=> Decanoyl-CoA + Acetyl-CoA. Decanoyl-CoA + Acetyl-CoA <=> CoA + 3-Oxododecanoyl-CoA (R04742, EC 2.3.1.16). Catalysed by acetyl-CoA acyltransferase: GSU10_07600.
  3-Oxodecanoyl-CoA <=> Octanoyl-CoA + Acetyl-CoA. Octanoyl-CoA + Acetyl-CoA <=> CoA + 3-Oxodecanoyl-CoA (R03778, EC 2.3.1.16). Catalysed by acetyl-CoA acyltransferase: GSU10_07600.
  3-Oxooctanoyl-CoA <=> Hexanoyl-CoA + Acetyl-CoA. Hexanoyl-CoA + Acetyl-CoA <=> CoA + 3-Oxooctanoyl-CoA (R04747, EC 2.3.1.16). Catalysed by acetyl-CoA acyltransferase: GSU10_07600.
  3-Oxohexanoyl-CoA <=> Butanoyl-CoA + Acetyl-CoA. Acetyl-CoA + Butanoyl-CoA <=> CoA + 3-Oxohexanoyl-CoA (R01177, EC 2.3.1.16, 2.3.1.9). Catalysed by acetyl-CoA C-acetyltransferase: GSU10_10825; acetyl-CoA acyltransferase: GSU10_07600.
  Acetoacetyl-CoA <=> Acetyl-CoA. 2 Acetyl-CoA <=> CoA + Acetoacetyl-CoA (R00238, EC 2.3.1.16, 2.3.1.9). Catalysed by acetyl-CoA C-acetyltransferase: GSU10_10825; acetyl-CoA acyltransferase: GSU10_07600.
  Acetyl-CoA => Malonyl-CoA. ATP + Acetyl-CoA + HCO3- <=> ADP + Orthophosphate + Malonyl-CoA (R00742, EC 6.4.1.2). Catalysed by acetyl-CoA/propionyl-CoA/long-chain acyl-CoA carboxylase, biotin carboxylase, biotin carboxyl carrier protein: GSU10_10595.
  Acetyl-CoA + Malonyl-[acyl-carrier protein] => Acetoacetyl-[acp]. Acetyl-CoA + Malonyl-[acyl-carrier protein] <=> Acetoacetyl-[acp] + CoA + CO2 (R10707, EC 2.3.1.180). Catalysed by 3-oxoacyl-[acyl-carrier-protein] synthase III: fabH (GSU10_08635).
  Hexadecanoic acid => Palmitoyl-CoA. ATP + Hexadecanoic acid + CoA <=> AMP + Palmitoyl-CoA + Diphosphate (R01280, EC 6.2.1.3). Catalysed by long-chain-fatty-acid---CoA ligase: GSU10_06310, GSU10_08100, GSU10_10815, GSU10_11680.
  3-Oxostearoyl-[acp] => (3R)-3-Hydroxyoctadecanoyl-[acyl-carrier protein]. 3-Oxostearoyl-[acp] + NADPH + H+ <=> (3R)-3-Hydroxyoctadecanoyl-[acyl-carrier protein] + NADP+ (R07763, EC 1.1.1.100). Catalysed by 3-oxoacyl-[acyl-carrier protein] reductase: GSU10_11120.

## Modules complete in this genome
  beta-Oxidation, acyl-CoA synthesis (M00086)
